One subsystem of Path2Models BMID000000140324, a genome-scale metabolic model of Thermoproteus uzoniensis (strain 768-20): 6 reactions and 3 genes.
The model assigns no subsystems; reactions are grouped by the KEGG pathway of their KEGG reaction, so a group may be only a fragment of its pathway. Arrows are two-way because the pipeline did not curate directions.

1. sn-Glycero-3-phosphoethanolamine glycerophosphohydrolase, EC 3.1.4.2, 3.1.4.46
   H2O + sn-glycero-3-phosphoethanolamine zwitterion <=> H(+) + ethanolamine + sn-glycerol 3-phosphate(2-)  (intracellular)
   Genes: TUZN_RS09240 [TUZN_1900]
   KEGG R01470

2. Phosphatidylglycerol cholinephosphohydrolase, EC 3.1.4.3
   H2O + sn-glycerol 3-phosphate(2-) <=> H(+) + 1,2-diacyl-sn-glycerol + sn-glycerol 3-phosphate(2-)  (intracellular)
   Genes: TUZN_RS07345 [TUZN_1521]
   KEGG R02027

3. Phosphatidylcholine cholinephosphohydrolase, EC 3.1.4.3
   H(+) + choline phosphate + 1,2-diacyl-sn-glycerol <=> a 1,2-diacyl-sn-glycero-3-phosphocholine + H2O  (intracellular)
   Genes: TUZN_RS07345 [TUZN_1521]
   KEGG R01312

4. Phosphatidylethanolamine ethanolaminephosphohydrolase, EC 3.1.4.3
   H2O + sn-glycero-3-phosphoethanolamine zwitterion <=> phosphoethanolamine + 1,2-diacyl-sn-glycerol  (intracellular)
   Genes: TUZN_RS07345 [TUZN_1521]
   KEGG R02052

5. sn-Glycero-3-phosphocholine glycerophosphohydrolase, EC 3.1.4.2, 3.1.4.46
   H2O + L-alpha-glycerophosphocholine <=> H(+) + sn-glycerol 3-phosphate(2-) + choline  (intracellular)
   Genes: TUZN_RS09240 [TUZN_1900]
   KEGG R01030

6. CDP-diacylglycerol:sn-glycerol-3-phosphate 3-phosphatidyltransferase, EC 2.7.8.5
   H(+) + CMP + 3-(3-sn-phosphatidyl)-sn-glycerol 1-phosphate <=> a CDP-diacylglycerol + sn-glycerol 3-phosphate(2-)  (intracellular)
   Genes: TUZN_RS05675 [TUZN_1180]
   KEGG R01801

Subsystem: Glycerophospholipid metabolism